One subsystem of Lactobacillus acidophilus strain P2 (Tjmoutinho/Lactobacillus), a genome-scale metabolic model of Lactobacillus acidophilus: 12 reactions and 11 genes.
The model file names no subsystems; reactions are grouped by the subsystem or pathway that their identifiers have in BiGG, VMH, KEGG or MetaCyc, so a group may be only a fragment of its pathway.

- CDPparatose <=> CDPtyvelose in the cytosol. CDP-3,6-dideoxy-D-glucose 2-epimerase (EC 5.1.3.10), encoded by 1579__SBML_DOTUSBML_DOT__peg_._1619 or 1579__SBML_DOTUSBML_DOT__peg_._884.
- H2O + N-Acetyl-D-glucosamine 6-phosphate <=> Acetate + D-Glucosamine phosphate in the cytosol. N-Acetyl-D-glucosamine-6-phosphate amidohydrolase (EC 3.5.1.25), encoded by 1579__SBML_DOTUSBML_DOT__peg_._1261.
- H2O + D-Glucosamine phosphate => NH3 + D-fructose-6-phosphate in the cytosol. D-glucosamine-6-phosphate aminohydrolase (ketol isomerizing) (EC 3.5.99.6), encoded by 1579__SBML_DOTUSBML_DOT__peg_._530.
- D-Glucosamine1-phosphate <=> D-Glucosamine phosphate in the cytosol. D-Glucosamine 1-phosphate 1,6-phosphomutase (EC 5.4.2.10), encoded by 1579__SBML_DOTUSBML_DOT__peg_._1527.
- NADP + UDP-MurNAc <=> NADPH + H+ + UDP-N-acetylglucosamine enolpyruvate in the cytosol. UDP-N-acetylmuramate:NADP+ oxidoreductase (EC 1.1.1.158, 1.3.1.98), encoded by 1579__SBML_DOTUSBML_DOT__peg_._1534.
- UDP-N-acetylglucosamine + Phosphoenolpyruvate <=> Phosphate + UDP-N-acetylglucosamine enolpyruvate in the cytosol. Phosphoenolpyruvate:UDP-N-acetyl-D-glucosamine 1-carboxyvinyl-transferase (EC 2.5.1.7), encoded by 1579__SBML_DOTUSBML_DOT__peg_._1178.
- Acetyl-CoA + D-Glucosamine1-phosphate => CoA + H+ + N-Acetyl-D-glucosamine1-phosphate in the cytosol. Acetyl-CoA:D-glucosamine-1-phosphate N-acetyltransferase (EC 2.3.1.157), encoded by 1579__SBML_DOTUSBML_DOT__peg_._1193 and 1579__SBML_DOTUSBML_DOT__peg_._1193.
- UTP + N-Acetyl-D-glucosamine1-phosphate <=> PPi + UDP-N-acetylglucosamine in the cytosol. UTP:N-acetyl-alpha-D-glucosamine-1-phosphate uridylyltransferase (EC 2.7.7.23), encoded by (1579__SBML_DOTUSBML_DOT__peg_._1193 and 1579__SBML_DOTUSBML_DOT__peg_._1193) or 1579__SBML_DOTUSBML_DOT__peg_._1559.
- H2O + UDP-N-acetylglucosamine => UDP + N-Acetyl-D-mannosamine in the cytosol. UDP-N-acetyl-D-glucosamine 2-epimerase (EC 3.2.1.183, 5.1.3.14), encoded by 1579__SBML_DOTUSBML_DOT__peg_._1619 or 1579__SBML_DOTUSBML_DOT__peg_._884.
- UDP-N-acetylglucosamine <=> UDP-N-acetyl-D-galactosamine in the cytosol. UDP-N-acetyl-D-glucosamine 4-epimerase (EC 5.1.3.2, 5.1.3.7), encoded by 1579__SBML_DOTUSBML_DOT__peg_._674.
- UDP-N-acetylglucosamine <=> UDP-N-acetyl-D-mannosamine in the cytosol. UDP-N-acetyl-D-glucosamine 2-epimerase (EC 5.1.3.14), encoded by 1579__SBML_DOTUSBML_DOT__peg_._1619 or 1579__SBML_DOTUSBML_DOT__peg_._884.
- ATP + D-Galacturonate <=> ADP + H+ + D-Galacturonate 1-phosphate in the cytosol. ATP:D-galacturonate 1-phosphotransferase (EC 2.7.1.44), encoded by 1579__SBML_DOTUSBML_DOT__peg_._1895.

Subsystem: Amino sugar and nucleotide sugar metabolism